SRR9275340.asm1 (Gibbons-Lab/2021_microbiome_course_data): Glycine and Serine Metabolism
Organism: an organism or community that the file does not name
11 reactions and 15 genes.
The model file names no subsystems; reactions are grouped by the subsystem or pathway that their identifiers have in BiGG, VMH, KEGG or MetaCyc, so a group may be only a fragment of its pathway.

reaction | equation | compartment | EC | gene rule | PMID
(S)-alpha-hydroxyglutarate dehydrogenase | (S)-2-Hydroxyglutarate + NAD+ <-> 2-Oxoglutarate + H+ + NADH | cytosol | 1.1.1.272, 1.1.1.399 | k141_161_79 | -
Glycerate kinase | ATP + (R)-Glycerate -> D-Glycerate 2-phosphate + ADP + H+ | cytosol | 2.7.1.165, 2.7.1.31 | k141_51_30 | -
Homoserine dehydrogenase  NADH   irreversible | L-Aspartate 4-semialdehyde + H+ + NADH -> L-Homoserine + NAD+ | cytosol | 1.1.1.3 | k141_49_137 | -
Phosphoglycerate dehydrogenase | 3-Phospho-D-glycerate + NAD+ -> 3-Phosphohydroxypyruvate + H+ + NADH | cytosol | 1.1.1.95 | k141_141_308 or k141_153_87 or k141_161_79 | -
Phosphoserine transaminase | 3-Phosphohydroxypyruvate + L-Glutamate -> 2-Oxoglutarate + O-Phospho-L-serine | cytosol | 2.6.1.52 | k141_141_383 | -
Phosphoserine phosphatase (L-serine) | H2O + O-Phospho-L-serine -> Phosphate + L-Serine | cytosol | 3.1.3.3 | k141_138_11 or k141_141_549 or (k141_141_51 and k141_141_549) | -
Glycine hydroxymethyltransferase, reversible | L-Serine + 5,6,7,8-Tetrahydrofolate <-> Glycine + H2O + 5,10-Methylenetetrahydrofolate | cytosol | 2.1.2.1 | k141_100_11 or k141_153_24 | -
L-serine deaminase | L-Serine -> Ammonium + Pyruvate | cytosol | 4.3.1.15, 4.3.1.17, 4.3.1.19 | k141_104_2 or k141_141_669 | -
Phospho-L-serine phosphatase (periplasmic) | H2O + O-Phospho-L-serine -> Phosphate + L-Serine | periplasm | 3.1.3.3 | k141_116_30 | -
D-serine deaminase | D-Serine -> Ammonium + Pyruvate | cytosol | 4.3.1.18 | k141_141_669 | -
L-threonine dehydrogenase | NAD+ + L-Threonine -> L-2-Amino-3-oxobutanoate + H+ + NADH | cytosol | 1.1.1.103 | k141_141_402 | -

Genes: k141_161_79, k141_100_11, k141_153_24, k141_51_30, k141_49_137, k141_141_308, k141_153_87, k141_141_383, k141_138_11, k141_141_549, k141_141_51, k141_116_30, k141_141_669, k141_104_2, k141_141_402